Lactobacillus delbrueckii subsp. lactis strain CNRZ700 (Tjmoutinho/Lactobacillus): Exchange and demand reactions
Organism: Lactobacillus delbrueckii subsp. lactis
93 reactions.

Boundary reactions, extracellular, both ways: L-methionine R-oxide; Pb; Glycine; H+; L-alanylglycine; ala-L-Thr-L; ala-L-glu-L; Salicin; Cd2+; GLUM; D-Fructose; H2O; Cu2+; D-Mannitol; Cys-Gly; NH3; L-Arginine; Ornithine; Maltose; Glycerol; Gly-Met; Phosphate; L-Methionine; Choline sulfate; Zn2+; Choline; ala-L-asp-L; Sucrose; Dulcose; Gly-Phe; D-Serine; L-Serine; D-Methionine; N-Acetyl-D-glucosamine; Butyro-betaine; Gly-Cys; Ursin; LACT; XAN; Gly-Gln; Riboflavin; Sorbitol; D-Alanine; Mg; D-Mannose; BET; Gly-Tyr; fe3; Na+; Co2+; ARSENOBETAINE; L-Methionine S-oxide; Hg2+; Ala-Leu; gly-asp-L; D-Glucose; TRHL; HYXN; crotonobetaine; gly-pro-L; Gly-Leu; BIOT; O2; gly-glu-L; Ala-Gln; Uracil; L-Glutamine; met-L-ala-L; gly-asn-L; K+; Ala-His; Thiamin; CELB; CO2; Heme; L-Lysine; CoA; Putrescine; Cl-; Guanosine; ocdca; Menaquinone 7; Spermidine; L-Valine; Folate; Sulfate; Mn2+; Ca2+; L-Isoleucine; L-Tryptophan; meso-2,6-Diaminopimelate; NADP.

Boundary reactions, cytosol, both ways: Biomass.